Lactobacillus plantarum strain BDGP2 (Tjmoutinho/Lactobacillus): Alanine, aspartate and glutamate metabolism
Organism: Lactiplantibacillus plantarum
14 reactions and 19 genes.
The model file names no subsystems; reactions are grouped by the subsystem or pathway that their identifiers have in BiGG, VMH, KEGG or MetaCyc, so a group may be only a fragment of its pathway.

- H2O + NADP + 4-Oxobutanoate -> NADPH + Succinate + 2 H+ in the cytosol. Succinate-semialdehyde:NADP+ oxidoreductase (EC 1.2.1.16, 1.2.1.79), encoded by 1590_._549_._peg_._2163.
- H2O + N-Acetyl-L-aspartate <-> Acetate + L-Aspartate in the cytosol. N-Acetyl-L-aspartate amidohydrolase (EC 3.5.1.15), encoded by 1590_._549_._peg_._1748.
- H2O + ATP + L-Aspartate + L-Glutamine -> PPi + AMP + L-Glutamate + 2 H+ + L-Asparagine in the cytosol. L-aspartate:L-glutamine amido-ligase (AMP-forming) (EC 6.3.5.4), encoded by 1590_._549_._peg_._120.
- ATP + NH3 + L-Glutamate -> ADP + Phosphate + L-Glutamine + H+ in the cytosol. L-Glutamate:ammonia ligase (ADP-forming) (EC 6.3.1.2), encoded by 1590_._549_._peg_._1068.
- H2O + NADP + L-Glutamate <-> NADPH + NH3 + 2-Oxoglutarate + H+ in the cytosol. L-Glutamate:NADP+ oxidoreductase (deaminating) (EC 1.4.1.3, 1.4.1.4), encoded by 1590_._549_._peg_._1462.
- 2-Oxoglutarate + L-Aspartate <-> L-Glutamate + Oxaloacetate in the cytosol. L-Aspartate:2-oxoglutarate aminotransferase (EC 2.6.1.1), encoded by 1590_._549_._peg_._1198 or 1590_._549_._peg_._1200 or 1590_._549_._peg_._1357 or 1590_._549_._peg_._1803 or 1590_._549_._peg_._1804 or 1590_._549_._peg_._20 or 1590_._549_._peg_._920.
- L-Glutamate + H+ -> CO2 + GABA in the cytosol. L-glutamate 1-carboxy-lyase (4-aminobutanoate-forming) (EC 4.1.1.15), encoded by 1590_._549_._peg_._2435.
- H2O + L-Asparagine -> NH3 + L-Aspartate in the cytosol. L-Asparagine amidohydrolase (EC 3.5.1.1, 3.5.1.38), encoded by 1590_._549_._peg_._1851.
- ATP + NH3 + L-Aspartate -> PPi + AMP + 2 H+ + L-Asparagine in the cytosol. L-Aspartate:ammonia ligase (AMP-forming) (EC 6.3.1.1, 6.3.5.4), encoded by 1590_._549_._peg_._99.
- ATP + L-Aspartate + Citrulline <-> PPi + AMP + 2 H+ + L-Argininosuccinate in the cytosol. L-Citrulline:L-aspartate ligase (AMP-forming) (EC 6.3.4.5), encoded by 1590_._549_._peg_._3401.
- L-Argininosuccinate <-> L-Arginine + Fumarate in the cytosol. 2-(Nomega-L-arginino)succinate arginine-lyase (fumarate-forming) (EC 4.3.2.1), encoded by 1590_._549_._peg_._3402.
- L-Aspartate <-> NH3 + Fumarate in the cytosol. L-Aspartate ammonia-lyase (EC 3.5.1.38, 4.3.1.1), encoded by 1590_._549_._peg_._1933.
- H2O + NAD + 4-Oxobutanoate -> NADH + Succinate + 2 H+ in the cytosol. Succinate-semialdehyde:NAD+ oxidoreductase (EC 1.2.1.16, 1.2.1.24), encoded by 1590_._549_._peg_._2163.
- H2O + 2 ATP + CO2 + NH3 <-> 2 ADP + Phosphate + 3 H+ + Carbamoylphosphate in the cytosol. Carbon-dioxide:ammonia ligase (ADP-forming,carbamate-phosphorylating) (EC 6.3.4.16, 6.3.4.16-), encoded by 1590_._549_._peg_._3132.